Bacillus subtilis 46.1-3 (Dengtongchu/Genome-metabolic-model): Transport, extracellular
Organism: Bacillus subtilis
46 reactions and 65 genes.
The model file names no subsystems; reactions are grouped by the subsystem or pathway that their identifiers have in BiGG, VMH, KEGG or MetaCyc, so a group may be only a fragment of its pathway.

1. 4 aminobutyrate reversible transport in via proton symport
   4-Aminobutanoate [extracellular space] + H+ [extracellular space] → 4-Aminobutanoate [cytosol] + H+ [cytosol]
   Genes: NODE_56_length_16086_cov_104_704823_8

2. Acetaldehyde reversible transport
   Acetaldehyde [extracellular space] ⇌ Acetaldehyde [cytosol]
   Genes: none (spontaneous)

3. N-acetyl-D-mannosamine transport via PTS
   N-Acetyl-D-mannosamine [extracellular space] + Phosphoenolpyruvate [cytosol] → N-Acetyl-D-mannosamine 6-phosphate [cytosol] + Pyruvate [cytosol]
   Genes: NODE_5_length_142909_cov_105_959085_130

4. 2 oxoglutarate reversible transport via symport
   2-Oxoglutarate [extracellular space] + H+ [extracellular space] → 2-Oxoglutarate [cytosol] + H+ [cytosol]
   Genes: NODE_39_length_37323_cov_102_222652_2 or NODE_65_length_8719_cov_96_706729_9

5. L alanine reversible transport via proton symport
   L-Alanine [extracellular space] + H+ [extracellular space] → L-Alanine [cytosol] + H+ [cytosol]
   Genes: NODE_13_length_87913_cov_97_447059_50 or NODE_17_length_69658_cov_100_357797_24 or NODE_39_length_37323_cov_102_222652_19

6. Alanine-Sodium symporter
   L-Alanine [extracellular space] + Sodium [extracellular space] → L-Alanine [cytosol] + Sodium [cytosol]
   Genes: NODE_39_length_37323_cov_102_222652_19 or NODE_4_length_149056_cov_94_768980_96

7. L arganine reversible transport via proton symport
   L-Arginine [extracellular space] + H+ [extracellular space] → L-Arginine [cytosol] + H+ [cytosol]
   Genes: NODE_16_length_74282_cov_107_130367_74 or NODE_43_length_31488_cov_103_382427_22 or NODE_60_length_14454_cov_96_729014_4 or NODE_76_length_4801_cov_105_898979_4 or (NODE_60_length_14454_cov_96_729014_4 and NODE_9_length_120054_cov_101_190613_107)

8. L-asparagine transport in via sodium symport
   L-Asparagine [extracellular space] + Sodium [extracellular space] → L-Asparagine [cytosol] + Sodium [cytosol]
   Genes: NODE_4_length_149056_cov_94_768980_96

9. Biotin uptake
   Biotin [extracellular space] + H+ [extracellular space] → Biotin [cytosol] + H+ [cytosol]
   Genes: NODE_7_length_140662_cov_102_621764_83

10. Citrate reversible transport via symport
   Citrate [extracellular space] + H+ [extracellular space] → Citrate [cytosol] + H+ [cytosol]
   Genes: NODE_31_length_53439_cov_108_572610_30

11. Deoxyadenosine transport in via proton symport
   Deoxyadenosine [extracellular space] + H+ [extracellular space] → Deoxyadenosine [cytosol] + H+ [cytosol]
   Genes: NODE_31_length_53439_cov_108_572610_24

12. Deoxycytidine transport in via proton symport
   Deoxycytidine [extracellular space] + H+ [extracellular space] → Deoxycytidine [cytosol] + H+ [cytosol]
   Genes: NODE_22_length_63640_cov_109_780409_13 or NODE_46_length_25903_cov_107_861068_20 or NODE_7_length_140662_cov_102_621764_47

13. Deoxyribose transport via ABC system
   ATP [cytosol] + Deoxyribose [extracellular space] + H2O [cytosol] → ADP [cytosol] + Deoxyribose [cytosol] + H+ [cytosol] + Phosphate [cytosol]
   Genes: NODE_1_length_223798_cov_105_673043_126 and NODE_1_length_223798_cov_105_673043_128 and NODE_1_length_223798_cov_105_673043_129 and NODE_1_length_223798_cov_105_673043_130

14. Ethanolamine transport via diffusion  extracellular
   Ethanolamine [extracellular space] ⇌ Ethanolamine [cytosol]
   Genes: NODE_23_length_60932_cov_112_107803_47

15. Iron  II  transport
   Fe2+ [extracellular space] → Fe2+ [cytosol]
   Genes: NODE_18_length_68779_cov_105_125175_31 or NODE_2_length_177957_cov_100_067205_101 or NODE_9_length_120054_cov_101_190613_30

16. Glyceraldehyde facilitated diffusion
   D-Glyceraldehyde [extracellular space] ⇌ D-Glyceraldehyde [cytosol]
   Genes: NODE_24_length_60675_cov_100_822487_13

17. Glycolate transport via proton symport, reversible
   Glycolate [extracellular space] + H+ [extracellular space] → Glycolate [cytosol] + H+ [cytosol]
   Genes: NODE_5_length_142909_cov_105_959085_76 or NODE_6_length_140871_cov_106_585337_47

18. Glycerol transport via channel
   Glycerol [cytosol] ⇌ Glycerol [extracellular space]
   Genes: NODE_24_length_60675_cov_100_822487_12 or NODE_24_length_60675_cov_100_822487_13

19. Glycine reversible transport via proton symport
   Glycine [extracellular space] + H+ [extracellular space] → Glycine [cytosol] + H+ [cytosol]
   Genes: NODE_18_length_68779_cov_105_125175_53 or NODE_27_length_59117_cov_103_128825_17 or NODE_39_length_37323_cov_102_222652_19

20. Glycine transport via sodium symport
   Glycine [extracellular space] + Sodium [extracellular space] → Glycine [cytosol] + Sodium [cytosol]
   Genes: NODE_39_length_37323_cov_102_222652_19 or NODE_4_length_149056_cov_94_768980_96

21. Guanosine transport in via proton symport
   Guanosine [extracellular space] + H+ [extracellular space] → Guanosine [cytosol] + H+ [cytosol]
   Genes: NODE_31_length_53439_cov_108_572610_24

22. Guanine transport
   Guanine [extracellular space] ⇌ Guanine [cytosol]
   Genes: NODE_22_length_63640_cov_109_780409_53

23. Guanine reversible transport via proton symport
   Guanine [extracellular space] + H+ [extracellular space] → Guanine [cytosol] + H+ [cytosol]
   Genes: NODE_35_length_39252_cov_103_086711_36 or NODE_56_length_16086_cov_104_704823_2

24. H2O transport via diffusion
   H2O [extracellular space] ⇌ H2O [cytosol]
   Genes: none (spontaneous)

25. Hypoxanthine reversible transport via proton symport
   H+ [extracellular space] + Hypoxanthine [extracellular space] → H+ [cytosol] + Hypoxanthine [cytosol]
   Genes: NODE_35_length_39252_cov_103_086711_36 or NODE_56_length_16086_cov_104_704823_2

26. Potassium reversible transport  via proton symport
   H+ [extracellular space] + Potassium [extracellular space] → H+ [cytosol] + Potassium [cytosol]
   Genes: (NODE_10_length_104153_cov_97_679032_95 and NODE_32_length_48344_cov_99_094580_37) or (NODE_34_length_40571_cov_103_305470_36 and NODE_34_length_40571_cov_103_305470_37)

27. L lactate reversible transport via proton symport
   H+ [extracellular space] + L-Lactate [extracellular space] → H+ [cytosol] + L-Lactate [cytosol]
   Genes: NODE_5_length_142909_cov_105_959085_76 or NODE_6_length_140871_cov_106_585337_47

28. Sodium proton antiporter  HNA is 11
   H+ [extracellular space] + Sodium [cytosol] → H+ [cytosol] + Sodium [extracellular space]
   Genes: NODE_20_length_66220_cov_101_777363_66 or NODE_25_length_60630_cov_99_760701_30 or NODE_44_length_27353_cov_103_618661_15 or NODE_49_length_21284_cov_105_462450_6 or NODE_7_length_140662_cov_102_621764_119 or NODE_7_length_140662_cov_102_621764_120 or NODE_7_length_140662_cov_102_621764_121 or NODE_7_length_140662_cov_102_621764_122 or NODE_7_length_140662_cov_102_621764_123 or NODE_7_length_140662_cov_102_621764_124 or NODE_7_length_140662_cov_102_621764_125 or (NODE_27_length_59117_cov_103_128825_24 and NODE_27_length_59117_cov_103_128825_28 and NODE_27_length_59117_cov_103_128825_29)

29. Ammonia reversible transport
   Ammonium [extracellular space] ⇌ Ammonium [cytosol]
   Genes: NODE_1_length_223798_cov_105_673043_70

30. Heme transport
   Protoheme [extracellular space] ⇌ Protoheme [cytosol]
   Genes: NODE_18_length_68779_cov_105_125175_27

31. Phosphate reversible transport via symport
   H+ [extracellular space] + Phosphate [extracellular space] → H+ [cytosol] + Phosphate [cytosol]
   Genes: NODE_12_length_92556_cov_102_192295_71

32. Pantothenate reversible transport via proton symport
   H+ [extracellular space] + (R)-Pantothenate [extracellular space] → H+ [cytosol] + (R)-Pantothenate [cytosol]
   Genes: NODE_16_length_74282_cov_107_130367_24

33. L proline reversible transport via proton symport
   H+ [extracellular space] + L-Proline [extracellular space] → H+ [cytosol] + L-Proline [cytosol]
   Genes: NODE_15_length_78103_cov_103_926529_31 or NODE_4_length_149056_cov_94_768980_70 or NODE_6_length_140871_cov_106_585337_34 or NODE_9_length_120054_cov_101_190613_31

34. Putrescine/ornithine antiporter
   Ornithine [cytosol] + Putrescine [extracellular space] ⇌ Ornithine [extracellular space] + Putrescine [cytosol]
   Genes: NODE_12_length_92556_cov_102_192295_73

35. Spermidine transport in via proton antiport
   H+ [extracellular space] + Spermidine [cytosol] → H+ [cytosol] + Spermidine [extracellular space]
   Genes: NODE_8_length_138059_cov_95_423521_131

36. Succinate transport via proton symport
   H+ [extracellular space] + Succinate [extracellular space] → H+ [cytosol] + Succinate [cytosol]
   Genes: NODE_14_length_79216_cov_97_928701_78 or NODE_39_length_37323_cov_102_222652_2

37. Sucrose transport in via proton symport
   H+ [extracellular space] + Sucrose [extracellular space] → H+ [cytosol] + Sucrose [cytosol]

38. Thymine reversible transport via facilated diffusion
   Thymine [extracellular space] ⇌ Thymine [cytosol]
   Genes: NODE_22_length_63640_cov_109_780409_53

39. Uracil transport via facilated diffusion
   Uracil [extracellular space] ⇌ Uracil [cytosol]
   Genes: NODE_22_length_63640_cov_109_780409_53

40. Uridine transport in via proton symport
   H+ [extracellular space] + Uridine [extracellular space] → H+ [cytosol] + Uridine [cytosol]
   Genes: NODE_22_length_63640_cov_109_780409_13 or NODE_46_length_25903_cov_107_861068_20 or NODE_7_length_140662_cov_102_621764_47

41. Xanthosine transport in via proton symport
   H+ [extracellular space] + Xanthosine [extracellular space] → H+ [cytosol] + Xanthosine [cytosol]
   Genes: NODE_31_length_53439_cov_108_572610_24

Boundary reactions, extracellular space, both ways: Nicotinate; Nicotinamide; D-Xylose.

Boundary reactions, extracellular space, leaves the system: NMN.

Boundary reactions, cytosol, both ways: Phenylacetaldehyde.

Genes: NODE_56_length_16086_cov_104_704823_8, NODE_5_length_142909_cov_105_959085_130, NODE_39_length_37323_cov_102_222652_2, NODE_65_length_8719_cov_96_706729_9, NODE_13_length_87913_cov_97_447059_50, NODE_17_length_69658_cov_100_357797_24, NODE_39_length_37323_cov_102_222652_19, NODE_4_length_149056_cov_94_768980_96, NODE_16_length_74282_cov_107_130367_74, NODE_43_length_31488_cov_103_382427_22, NODE_60_length_14454_cov_96_729014_4, NODE_76_length_4801_cov_105_898979_4, NODE_9_length_120054_cov_101_190613_107, NODE_7_length_140662_cov_102_621764_83, NODE_31_length_53439_cov_108_572610_30, NODE_31_length_53439_cov_108_572610_24, NODE_22_length_63640_cov_109_780409_13, NODE_46_length_25903_cov_107_861068_20, NODE_7_length_140662_cov_102_621764_47, NODE_1_length_223798_cov_105_673043_126, NODE_1_length_223798_cov_105_673043_128, NODE_1_length_223798_cov_105_673043_129, NODE_1_length_223798_cov_105_673043_130, NODE_23_length_60932_cov_112_107803_47, NODE_18_length_68779_cov_105_125175_31, NODE_2_length_177957_cov_100_067205_101, NODE_9_length_120054_cov_101_190613_30, NODE_24_length_60675_cov_100_822487_13, NODE_5_length_142909_cov_105_959085_76, NODE_6_length_140871_cov_106_585337_47, NODE_24_length_60675_cov_100_822487_12, NODE_18_length_68779_cov_105_125175_53, NODE_27_length_59117_cov_103_128825_17, NODE_22_length_63640_cov_109_780409_53, NODE_35_length_39252_cov_103_086711_36, NODE_56_length_16086_cov_104_704823_2, NODE_10_length_104153_cov_97_679032_95, NODE_32_length_48344_cov_99_094580_37, NODE_34_length_40571_cov_103_305470_36, NODE_34_length_40571_cov_103_305470_37, NODE_20_length_66220_cov_101_777363_66, NODE_25_length_60630_cov_99_760701_30, NODE_44_length_27353_cov_103_618661_15, NODE_49_length_21284_cov_105_462450_6, NODE_7_length_140662_cov_102_621764_119, NODE_7_length_140662_cov_102_621764_120, NODE_7_length_140662_cov_102_621764_121, NODE_7_length_140662_cov_102_621764_122, NODE_7_length_140662_cov_102_621764_123, NODE_7_length_140662_cov_102_621764_124, NODE_7_length_140662_cov_102_621764_125, NODE_27_length_59117_cov_103_128825_24, NODE_27_length_59117_cov_103_128825_28, NODE_27_length_59117_cov_103_128825_29, NODE_1_length_223798_cov_105_673043_70, NODE_18_length_68779_cov_105_125175_27, NODE_12_length_92556_cov_102_192295_71, NODE_16_length_74282_cov_107_130367_24, NODE_15_length_78103_cov_103_926529_31, NODE_4_length_149056_cov_94_768980_70, NODE_6_length_140871_cov_106_585337_34, NODE_9_length_120054_cov_101_190613_31, NODE_12_length_92556_cov_102_192295_73, NODE_8_length_138059_cov_95_423521_131, NODE_14_length_79216_cov_97_928701_78